One subsystem of Latilactobacillus_curvatus_ELA204098__testmultiplegenomes.RAST.fbamodel (TheMEMOLab/SalmonMicrobialGenomeAtlas_SMGA), a genome-scale metabolic model of Latilactobacillus curvatus: 4 reactions and 7 genes.
The model file names no subsystems; reactions are grouped by the subsystem or pathway that their identifiers have in BiGG, VMH, KEGG or MetaCyc, so a group may be only a fragment of its pathway.

reaction | equation | compartment | EC | gene rule | PMID
D-Fructose 1-phosphate D-glyceraldehyde-3-phosphate-lyase | D-fructose-1-phosphate ⇌ Glycerone-phosphate + D-Glyceraldehyde | cytosol_0 | 4.1.2.13 | Latilactobacillus_curvatus_ELA204098__testmultiplegenomes.RAST.CDS.1691 | -
Protein-N(pai)-phosphohistidine:sugar N(pai)-phosphotransferase | L-Sorbose + Protein N-pros-phosphohistidine ⇌ L-Sorbose 1P + Protein histidine | cytosol_0 | 2.7.1.69 | Latilactobacillus_curvatus_ELA204098__testmultiplegenomes.RAST.CDS.1204 or Latilactobacillus_curvatus_ELA204098__testmultiplegenomes.RAST.CDS.413 or Latilactobacillus_curvatus_ELA204098__testmultiplegenomes.RAST.CDS.1599 | -
ATP:D-fructose-1-phosphate 6-phosphotransferase | ATP + D-fructose-1-phosphate → ADP + H+ + D-fructose-1,6-bisphosphate | cytosol_0 | 2.7.1.56 | Latilactobacillus_curvatus_ELA204098__testmultiplegenomes.RAST.CDS.1921 and Latilactobacillus_curvatus_ELA204098__testmultiplegenomes.RAST.CDS.1718 | -
D-Mannose 6-phosphate 1,6-phosphomutase | D-mannose-6-phosphate ⇌ D-Mannose1-phosphate | cytosol_0 | 5.4.2.8 | Latilactobacillus_curvatus_ELA204098__testmultiplegenomes.RAST.CDS.363 | -

Genes: Latilactobacillus_curvatus_ELA204098__testmultiplegenomes.RAST.CDS.1691, Latilactobacillus_curvatus_ELA204098__testmultiplegenomes.RAST.CDS.1204, Latilactobacillus_curvatus_ELA204098__testmultiplegenomes.RAST.CDS.413, Latilactobacillus_curvatus_ELA204098__testmultiplegenomes.RAST.CDS.1599, Latilactobacillus_curvatus_ELA204098__testmultiplegenomes.RAST.CDS.1921, Latilactobacillus_curvatus_ELA204098__testmultiplegenomes.RAST.CDS.1718, Latilactobacillus_curvatus_ELA204098__testmultiplegenomes.RAST.CDS.363

Subsystem: Fructose and mannose metabolism